AGORA2 Enterococcus faecalis T4: Terpenoid backbone biosynthesis
Organism: Enterococcus faecalis T4
12 reactions and 6 genes.

1. 1-deoxy-D-xylulose 5-phosphate synthase (DXPS), EC 4.1.3.37
   Glyceraldehyde 3-phosphate + H+ + Pyruvate => CO2 + 1-deoxy-D-xylulose 5-phosphate  (cytosol)

2. 1-deoxy-D-xylulose reductoisomerase (DXPRIi), EC 1.1.1.267
   1-deoxy-D-xylulose 5-phosphate + H+ + NADPH => 2-C-methyl-D-erythritol 4-phosphate + NADP+  (cytosol)

3. 2-C-methyl-D-erythritol 4-phosphate cytidylyltransferase (MEPCT), EC 2.7.7.60
   2-C-methyl-D-erythritol 4-phosphate + CTP + H+ => 4-(cytidine 5-diphospho)-2-C-methyl-D-erythritol + Diphosphate  (cytosol)
   Genes: WUA_RS13190

4. 4-(cytidine 5-diphospho)-2-C-methyl-D-erythritol kinase (CDPMEK), EC 2.7.1.148
   4-(cytidine 5-diphospho)-2-C-methyl-D-erythritol + ATP => 2-phospho-4-(cytidine 5-diphospho)-2-C-methyl-D-erythritol + ADP + H+  (cytosol)
   Genes: WUA_RS04000

5. 2-C-methyl-D-erythritol 2,4-cyclodiphosphate synthase (MECDPS), EC 4.6.1.12
   2-phospho-4-(cytidine 5-diphospho)-2-C-methyl-D-erythritol => 2-C-methyl-D-erythritol 2,4-cyclodiphosphate + CMP  (cytosol)
   Genes: WUA_RS03955

6. 2C-methyl-D-erythritol 2,4 cyclodiphosphate dehydratase (MECDPDH2), EC 1.17.7.1
   2-C-methyl-D-erythritol 2,4-cyclodiphosphate + NADH => 1-hydroxy-2-methyl-2-(E)-butenyl 4-diphosphate + H2O + NAD+  (cytosol)

7. 1-hydroxy-2-methyl-2-(E)-butenyl 4-diphosphate reductase (dmpp) (DMPPS), EC 1.17.1.2
   1-hydroxy-2-methyl-2-(E)-butenyl 4-diphosphate + H+ + NADH => Dimethylallyl diphosphate + H2O + NAD+  (cytosol)

8. geranylgeranyltranstransferase (GGTT), EC 2.5.1.81
   2-trans,6-trans,10-trans-geranylgeranyl diphosphate(3-) + Isopentenyl diphosphate => all-trans-Pentaprenyl diphosphate + Diphosphate  (cytosol)
   Genes: (WUA_RS12935 or WUA_RS17590) or WUA_RS17585

9. trans-pentaprenyltranstransferase (PPTT), EC 2.5.1.90
   Isopentenyl diphosphate + all-trans-Pentaprenyl diphosphate => all-trans-Hexaprenyl diphosphate + Diphosphate  (cytosol)
   Genes: (WUA_RS17590 or WUA_RS12935) or WUA_RS17585

10. trans-hexaprenyltranstransferase (HEXTT), EC 2.5.1.30
   all-trans-Hexaprenyl diphosphate + Isopentenyl diphosphate => all-trans-Heptaprenyl diphosphate + Diphosphate  (cytosol)
   Genes: (WUA_RS17590 or WUA_RS12935) and WUA_RS17585

11. all-trans-Heptaprenyltransferase (HETT), EC 2.5.1.90
   all-trans-Heptaprenyl diphosphate + Isopentenyl diphosphate => all-trans-Octaprenyl diphosphate + Diphosphate  (cytosol)

12. prenyl transferase (PREN), EC 2.5.1.30
   Farnesyl diphosphate + 4 Isopentenyl diphosphate => all-trans-Heptaprenyl diphosphate + 4 Diphosphate  (cytosol)